iGbb08 (igorshribeiro/dissertacao-ufma): 4 hydroxyphenylacetate catabolism
Organism: an organism or community that the file does not name
4 reactions.
The model file names no subsystems; reactions are grouped by the subsystem or pathway that their identifiers have in BiGG, VMH, KEGG or MetaCyc, so a group may be only a fragment of its pathway.

reaction | equation | compartment | EC | gene rule | PMID
4HOXPACMOF: 4 hydroxyphenylacetate 3 monooxygenase FADH2 | FADH2 + O2 + 4-Hydroxyphenylacetate -> FAD + H2O + 3-4-Dihydroxyphenylacetate | cytosol | 1.14.14.9 | - | -
DHPDO: 3 4 dihydroxyphenylacetate 2 3 dioxygenase | O2 + 3-4-Dihydroxyphenylacetate -> H+ + 2-Hydroxy-5-carboxymethylmuconate-Semialdehyde | cytosol | 1.13.11.15 | - | -
CMCMSAD: 4 carboxy 2 hydroxymuconate 6 semialdehyde dehydrogenase | H2O + NAD+ + 2-Hydroxy-5-carboxymethylmuconate-Semialdehyde -> 2 H+ + NADH + 5-Carboxymethyl-2-hydroxymuconate | cytosol | 1.2.1.60 | - | -
CMHMI: 5 carboxymethyl 2 hydroxymuconate delta isomerase | 5-Carboxymethyl-2-hydroxymuconate -> 5-Carboxy-2-oxohept-3-enedioate | cytosol | 5.3.3.10 | - | -